Cardiolipin Biosynthesis CL(20:4(5Z,8Z,11Z,14Z)/14:0/18:0/20:5(5Z,8Z,11Z,14Z,17Z)) (SMP0229211)

Organism: Homo sapiens
Category: Metabolite Pathway / Metabolic

Summary:
Cardiolipin (CL) is an important component of the inner mitochondrial membrane where it constitutes about 20% of the total lipid composition. It is essential for the optimal function of numerous enzymes that are involved in mitochondrial energy metabolism (Wikipedia). Cardiolipin biosynthesis occurs mainly in the mitochondria, but there also exists an alternative synthesis route for CDP-diacylglycerol that takes place in the endoplasmic reticulum. This second route may supplement this pathway. All membrane-localized enzymes are coloured dark green in the image. First, dihydroxyacetone phosphate (or glycerone phosphate) from glycolysis is used by the cytosolic enzyme glycerol-3-phosphate dehydrogenase [NAD(+)] to synthesize sn-glycerol 3-phosphate. Second, the mitochondrial outer membrane enzyme glycerol-3-phosphate acyltransferase esterifies an acyl-group to the sn-1 position of sn-glycerol 3-phosphate to form 1-acyl-sn-glycerol 3-phosphate (lysophosphatidic acid or LPA). Third, the enzyme 1-acyl-sn-glycerol-3-phosphate acyltransferase converts LPA into phosphatidic acid (PA or 1,2-diacyl-sn-glycerol 3-phosphate) by esterifying an acyl-group to the sn-2 position of the glycerol backbone. PA is then transferred to the inner mitochondrial membrane to continue cardiolipin synthesis. Fourth, magnesium-dependent phosphatidate cytidylyltransferase catalyzes the conversion of PA into CDP-diacylglycerol. Fifth, CDP-diacylglycerol--glycerol-3-phosphate 3-phosphatidyltransferase synthesizes phosphatidylglycerophosphate (PGP). Sixth, phosphatidylglycerophosphatase and protein-tyrosine phosphatase dephosphorylates PGP to form phosphatidylglycerol (PG). Last, cardiolipin synthase catalyzes the synthesis of cardiolipin by transferring a phosphatidyl group from a second CDP-diacylglycerol to PG. It requires a divalent metal cation cofactor.

Reactions among these elements:
1. Dihydroxyacetone phosphate + NADH => Glycerol 3-phosphate + NAD; enzyme: Glycerol-3-phosphate dehydrogenase [NAD(+)], cytoplasmic (GPD1)
2. Arachidonyl-CoA + Glycerol 3-phosphate => Coenzyme A + LysoPA(20:4(5Z,8Z,11Z,14Z)/0:0); enzyme: Glycerol-3-phosphate acyltransferase (GPAM)

Proteins:
Glycerol-3-phosphate dehydrogenase [NAD(+)], cytoplasmic (GPD1, P21695); 1-Acyl-sn-glycerol-3-phosphate acyltransferase epsilon (AGPAT5, Q9NUQ2); Phosphatidate cytidylyltransferase 2 (CDS2, O95674); CDP-diacylglycerol--glycerol-3-phosphate 3-phosphatidyltransferase, mitochondrial (PGS1, Q32NB8); Phosphatidylglycerophosphatase and protein-tyrosine phosphatase 1 (PTPMT1, Q8WUK0); Cardiolipin synthase (CRLS1, Q9UJA2); Glycerol-3-phosphate acyltransferase

Genes in the diagram:
GPAM

Metabolites:
Arachidonyl-CoA; CDP-DG(18:0/20:5(5Z,8Z,11Z,14Z,17Z)); Coenzyme A; Cytidine monophosphate; Cytidine triphosphate; Dihydroxyacetone phosphate; Glycerol 3-phosphate; Hydrogen Ion; LysoPA(20:4(5Z,8Z,11Z,14Z)/0:0); NAD; NADH; PA(20:4(5Z,8Z,11Z,14Z)/14:0); PG(16:0/16:0); Phosphate; Pyrophosphate; Tetradecanoyl-CoA ; Water

References:
PMID 16678169, PMID 21173190, PMID 22409430, PMID 18238778, PMID 16460752, PMID 24549054, PMID 7772607, PMID 14702039, PMID 17974005